bin5.mdl (vicru93/Community-scale-metabolic-modelling-in-AD): Peptidoglycan biosynthesis
Organism: an organism or community that the file does not name
5 reactions and 2 genes.
The model file names no subsystems; reactions are grouped by the subsystem or pathway that their identifiers have in BiGG, VMH, KEGG or MetaCyc, so a group may be only a fragment of its pathway.

1. Undecaprenyl-diphospho-N-acetylmuramoyl-(N-acetylglucosamine)-L-alanyl-gamma-D-glutamyl-L-lysyl-D-alanyl-D-alanine:ammonia ligase (ADP-forming) (rxn03407_c0), EC 6.3.5.-
   ATP + NH3 + Undecaprenyl-diphospho-N-acetylmuramoyl-(N-acetylglucosamine)-L-alanyl-gamma-D-glutamyl-L-lysyl-D-alanyl-D-alanine -> ADP + Phosphate + H+ + Undecaprenyl-diphospho-N-acetylmuramoyl-(N-acetylglucosamine)-L-alanyl-D-isoglutaminyl-L-lysyl-D-alanyl-D-alanine  (cytosol)
   Genes: bin5.fa_assembly.RAST.CDS.1244_mRNA and bin5.fa_assembly.RAST.CDS.1244

2. Undecaprenyl-diphosphate phosphohydrolase (rxn03901_c0), EC 3.6.1.27
   H2O + Bactoprenyl diphosphate -> Phosphate + 2 H+ + Undecaprenylphosphate  (cytosol)

3. UDP-N-acetylmuramoyl-L-alanyl-gamma-D-glutamyl-meso-2,6-diaminopimeloyl-D-alanyl-D-alanine:undecaprenyl-phosphate phospho-N-acetylmuramoyl-pentapeptide-transferase (rxn03904_c0), EC 2.7.8.13
   UDP-N-acetylmuramoyl-L-alanyl-D-glutamyl-6-carboxy-L-lysyl-D-alanyl- D-alanine + Undecaprenylphosphate -> UMP + Undecaprenyl-diphospho-N-acetylmuramoyl-L-alanyl-D-glutamyl-meso-2-6-diaminopimeloyl-D-alanyl-D-alanine  (cytosol)

4. UDP-N-acetyl-D-glucosamine:undecaprenyl-diphospho-N-acetylmuramoyl-L-alanyl-gamma-D-glutamyl-meso-2,6-diaminopimeloyl-D-alanyl-D-alanine 4-beta-N-acetylglucosaminlytransferase (rxn03408_c0), EC 2.4.1.227
   Undecaprenyl-diphospho-N-acetylmuramoyl-L-alanyl-D-glutamyl-meso-2-6-diaminopimeloyl-D-alanyl-D-alanine + UDP-N-acetylglucosamine -> UDP + Undecaprenyl-diphospho-N-acetylmuramoyl--N-acetylglucosamine-L-ala-D-glu-meso-2-6-diaminopimeloyl-D-ala-D-ala  (cytosol)

5. Undecaprenyl-diphospho-N-acetylmuramoyl-(N-acetylglucosamine)- (rxn03409_c0), EC 6.3.1.2
   ATP + NH3 + Undecaprenyl-diphospho-N-acetylmuramoyl--N-acetylglucosamine-L-ala-D-glu-meso-2-6-diaminopimeloyl-D-ala-D-ala -> ADP + Phosphate + H+ + Undecaprenyl-diphospho-N-acetylmuramoyl-(N-acetylglucosamine)-L-alanyl-D-glutaminyl-meso-2,6-diaminopimeloyl-D-alanyl-D-alanine  (cytosol)
   Genes: bin5.fa_assembly.RAST.CDS.1244_mRNA and bin5.fa_assembly.RAST.CDS.1244